One subsystem of Path2Models BMID000000141146, a genome-scale metabolic model of Mycoplasma fermentans (strain JER): 9 reactions and 11 genes.
The model assigns no subsystems; reactions are grouped by the KEGG pathway of their KEGG reaction, so a group may be only a fragment of its pathway. Arrows are two-way because the pipeline did not curate directions.

1. alpha-D-Glucose 6-phosphate ketol-isomerase, EC 5.3.1.9
   beta-D-fructofuranose 6-phosphate(2-) <-> alpha-D-glucose 6-phosphate(2-)  (intracellular)
   Genes: MFE_03580 or MetaCyc_GI6C_355_MONOMER or MetaCyc_GI6C_356_MONOMER
   KEGG R02740

2. ATP:alpha-D-glucose 6-phosphotransferase, EC 2.7.1.1, 2.7.1.2
   H(+) + alpha-D-glucose 6-phosphate(2-) + ADP <-> ATP + alpha-D-glucose  (intracellular)
   Genes: MFE_08210
   KEGG R01786

3. alpha-D-Glucose 6-phosphate phosphohydrolase, EC 3.1.3.9
   H2O + alpha-D-glucose 6-phosphate(2-) <-> phosphate + alpha-D-glucose  (intracellular)
   Genes: MFE_08210
   KEGG R01788

4. Isomaltose 6-alpha-D-glucanohydrolase, EC 3.2.1.10, 3.2.1.21
   H2O + isomaltose <-> D-glucopyranose + alpha-D-glucose  (intracellular)
   Genes: MetaCyc_GI6C_588_MONOMER
   KEGG R01718

5. alpha-D-Glucose 1-phosphate 1,6-phosphomutase, EC 5.4.2.10, 5.4.2.2, 5.4.2.5, 5.4.2.6, 5.4.2.8
   alpha-D-glucose 6-phosphate(2-) <-> alpha-D-glucose 1-phosphate(2-)  (intracellular)
   Genes: MetaCyc_GI6C_199_MONOMER
   KEGG R00959

6. UTP:alpha-D-glucose-1-phosphate uridylyltransferase, EC 2.7.7.9
   H(+) + diphosphate(3-) + UDP-D-glucose(2-) <-> H(+) + UTP (3-) + alpha-D-glucose 1-phosphate(2-)  (intracellular)
   Genes: MFE_05250 or MetaCyc_GI6C_524_MONOMER
   KEGG R00289

7. beta-D-Glucose 1-phosphate 1,6-phosphomutase, EC 5.4.2.6
   beta-D-glucose 1-phosphate(2-) <-> beta-D-glucose 6-phosphate(2-)  (intracellular)
   Genes: MFE_05880 or MetaCyc_GI6C_586_MONOMER
   KEGG R02728

8. R02780, EC 2.7.1.69
   2 H(+) + alpha,alpha-trehalose 6-phosphate(2-) + Protein histidine <-> alpha,alpha-trehalose + Protein N(pi)-phospho-L-histidine  (intracellular)
   Genes: MFE_00450
   KEGG R02780, R06229

9. Protein-N(pai)-phosphohistidine:sugar N(pai)-phosphotransferase, EC 2.7.1.69
   2 H(+) + maltose 6'-phosphate(2-) + Protein histidine <-> maltose + Protein N(pi)-phospho-L-histidine  (intracellular)
   Genes: MFE_00450
   KEGG R04111, R06236

Subsystem: Starch and sucrose metabolism